beta-Alanine metabolism in Rhizobium etli CFN 42
Subsystem of KBase model GCF_000092045.1, a genome-scale metabolic model of Rhizobium etli CFN 42. It holds 5 reactions and 15 genes.
The model file names no subsystems; reactions are grouped by the subsystem or pathway that their identifiers have in BiGG, VMH, KEGG or MetaCyc, so a group may be only a fragment of its pathway.

- NAD + CoA + 3-Oxopropanoate ⇌ NADH + CO2 + Acetyl-CoA in the cytosol. 3-Oxopropanoate:NAD+ oxidoreductase (decarboxylating, CoA-acetylating) (EC 1.2.1.18, 1.2.1.27), encoded by RHE_RS03695.
- L-Alanine + 3-Oxopropanoate ⇌ Pyruvate + beta-Alanine in the cytosol. L-Alanine:3-oxopropanoate aminotransferase (EC 2.6.1.18), encoded by RHE_RS28690 and RHE_RS06730 and RHE_RS15805.
- NADH + 2 H+ + beta-Alanine ⇌ H2O + NAD + 3-Aminopropanal in the cytosol. 3-aminopropanal:NAD+ oxidoreductase (EC 1.2.1.-, 1.2.1.19, 1.2.1.3), encoded by RHE_RS22980 and RHE_RS28500 and RHE_RS19035 and RHE_RS27450 and RHE_RS28300 and RHE_RS28190 and RHE_RS14750.
- ATP + beta-Alanine + Pantoate → PPi + AMP + 2 H+ + PAN in the cytosol. (R)-Pantoate:beta-alanine ligase (AMP-forming) (EC 6.3.2.1), encoded by RHE_RS26425.
- 3-Hydroxypropanoyl-CoA ⇌ H2O + Acrylyl-CoA in the cytosol. 3-Hydroxypropionyl-CoA hydro-lyase (EC 4.2.1.116, 4.2.1.17), encoded by RHE_RS04560 and RHE_RS08035 and RHE_RS29250.